# Microbial metabolism in diverse environments - Limosilactobacillus frumenti
KEGG pathway lfn01120
Organism: Limosilactobacillus frumenti (Prokaryotes > Bacteria > Bacilli > Limosilactobacillus)
The steps and any description are KEGG's general ones. This genome's genes are matched to them by orthology.
Class: Pathway map

[Pentose phosphate pathway, oxidative phase, glucose-6P => ribulose-5P (module M00006, complete in this genome)]
1. beta-D-Glucose 6-phosphate <=> D-Glucono-1,5-lactone 6-phosphate. beta-D-Glucose 6-phosphate + NADP+ <=> D-Glucono-1,5-lactone 6-phosphate + NADPH + H+ (R02736, EC 1.1.1.363, 1.1.1.49). Catalysed by glucose-6-phosphate 1-dehydrogenase: LF145_08095. Alternatively: beta-D-Glucose 6-phosphate + NAD+ <=> D-Glucono-1,5-lactone 6-phosphate + NADH + H+ (R10907, EC 1.1.1.363). Catalysed by glucose-6-phosphate 1-dehydrogenase: LF145_08095.
2. D-Glucono-1,5-lactone 6-phosphate <=> 6-Phospho-D-gluconate. D-Glucono-1,5-lactone 6-phosphate + H2O <=> 6-Phospho-D-gluconate (R02035, EC 3.1.1.31). Catalysed by 6-phosphogluconolactonase: LF145_03105.
3. 6-Phospho-D-gluconate <=> D-Ribulose 5-phosphate. 6-Phospho-D-gluconate + NADP+ <=> D-Ribulose 5-phosphate + CO2 + NADPH + H+ (R01528, EC 1.1.1.44). Catalysed by 6-phosphogluconate dehydrogenase: gnd (LF145_02780), gndA (LF145_08100). Alternatively: 6-Phospho-D-gluconate + NAD+ <=> D-Ribulose 5-phosphate + CO2 + NADH + H+ (R10221, EC 1.1.1.343). Catalysed by 6-phosphogluconate dehydrogenase: gnd, gndA.

[Phosphate acetyltransferase-acetate kinase pathway, acetyl-CoA => acetate (module M00579, complete in this genome)]
1. Acetyl-CoA <=> Acetyl phosphate. Acetyl-CoA + Orthophosphate <=> CoA + Acetyl phosphate (R00230, EC 2.3.1.8). Catalysed by phosphate acetyltransferase: pta (LF145_02060).
2. Acetyl phosphate <=> Acetate. ATP + Acetate <=> ADP + Acetyl phosphate (R00315, EC 2.7.2.1). Catalysed by acetate kinase: LF145_02920.

[Pentose phosphate pathway (Pentose phosphate cycle) (module M00004, partly present)]
1. beta-D-Glucose 6-phosphate <=> D-Glucono-1,5-lactone 6-phosphate. Reaction R02736 (LF145_08095), as in step 1 of module M00006. Alternatively: Reaction R10907 (LF145_08095), as in step 1 of module M00006.
2. D-Glucono-1,5-lactone 6-phosphate <=> 6-Phospho-D-gluconate. Reaction R02035 (LF145_03105), as in step 2 of module M00006.
3. 6-Phospho-D-gluconate <=> D-Ribulose 5-phosphate. Reaction R01528 (gnd, gndA), as in step 3 of module M00006. Alternatively: Reaction R10221 (gnd, gndA), as in step 3 of module M00006.
4. D-Ribulose 5-phosphate <=> D-Xylulose 5-phosphate (R01529, EC 5.1.3.1). Catalysed by ribulose-phosphate 3-epimerase: LF145_05010.
5. From the product of step 3: D-Ribulose 5-phosphate <=> D-Ribose 5-phosphate. D-Ribose 5-phosphate <=> D-Ribulose 5-phosphate (R01056, EC 5.3.1.6). Catalysed by ribose 5-phosphate isomerase A: rpiA (LF145_01590).
6. D-Ribose 5-phosphate + D-Xylulose 5-phosphate <=> Sedoheptulose 7-phosphate + D-Glyceraldehyde 3-phosphate. Reaction R01641. No gene is listed for this step.
7. Sedoheptulose 7-phosphate + D-Glyceraldehyde 3-phosphate <=> D-Erythrose 4-phosphate + D-Fructose 6-phosphate. Reaction R08575. No gene is listed for this step.
8. D-Erythrose 4-phosphate + D-Xylulose 5-phosphate <=> D-Fructose 6-phosphate + D-Glyceraldehyde 3-phosphate. Reaction R01067. No gene is listed for this step.
9. D-Fructose 6-phosphate <=> alpha-D-Glucose 6-phosphate. alpha-D-Glucose 6-phosphate <=> D-Fructose 6-phosphate (R13199, EC 5.3.1.9). Catalysed by glucose-6-phosphate isomerase: LF145_00930, LF145_02160.
10. alpha-D-Glucose 6-phosphate <=> beta-D-Glucose 6-phosphate (R02739, EC 5.3.1.9). Catalysed by glucose-6-phosphate isomerase: LF145_00930, LF145_02160.

[Further reactions]
- Acetyl-CoA <=> Malonyl-CoA. ATP + Acetyl-CoA + HCO3- <=> ADP + Orthophosphate + Malonyl-CoA (R00742, EC 6.4.1.2). Catalysed by acetyl-CoA carboxylase, biotin carboxylase subunit: accC (LF145_08385); acetyl-CoA carboxylase carboxyl transferase subunit alpha: LF145_08375; acetyl-CoA carboxylase carboxyl transferase subunit beta: LF145_08380; acetyl-CoA carboxylase biotin carboxyl carrier protein: LF145_08395.
- Fumarate <=> (S)-Malate. (S)-Malate <=> Fumarate + H2O (R01082, EC 4.2.1.2). Catalysed by fumarate hydratase, class II: LF145_07330.
- Acetoacetyl-CoA <=> Acetyl-CoA. 2 Acetyl-CoA <=> CoA + Acetoacetyl-CoA (R00238, EC 2.3.1.9). Catalysed by acetyl-CoA C-acetyltransferase: LF145_08515.
- 2-Hydroxymuconate <=> gamma-Oxalocrotonate (R03966, EC 5.3.2.6). Catalysed by 4-oxalocrotonate tautomerase: LF145_04795.
- Acetaldehyde <=> Acetyl-CoA. Acetaldehyde + CoA + NAD+ <=> Acetyl-CoA + NADH + H+ (R00228, EC 1.2.1.10). Catalysed by acetaldehyde dehydrogenase / alcohol dehydrogenase: adhE (LF145_01730).
- 2-Hydroxy-5-methyl-cis,cis-muconate <=> 2-Oxo-5-methyl-cis-muconate (R05389, EC 5.3.2.6). Catalysed by 4-oxalocrotonate tautomerase: LF145_04795.
- 3-Phospho-D-glycerate <=> 3-Phospho-D-glyceroyl phosphate. ATP + 3-Phospho-D-glycerate <=> ADP + 3-Phospho-D-glyceroyl phosphate (R01512, EC 2.7.2.3). Catalysed by phosphoglycerate kinase: LF145_02005.
- 3-Phospho-D-glyceroyl phosphate <=> D-Glyceraldehyde 3-phosphate. D-Glyceraldehyde 3-phosphate + Orthophosphate + NAD+ <=> 3-Phospho-D-glyceroyl phosphate + NADH + H+ (R01061, EC 1.2.1.12). Catalysed by glyceraldehyde 3-phosphate dehydrogenase (phosphorylating): gap (LF145_02000).
- D-Glyceraldehyde 3-phosphate <=> Glycerone phosphate (R01015, EC 5.3.1.1). Catalysed by triosephosphate isomerase (TIM): LF145_02010, LF145_04005.
- 2-Phospho-D-glycerate <=> Phosphoenolpyruvate. 2-Phospho-D-glycerate <=> Phosphoenolpyruvate + H2O (R00658, EC 4.2.1.11). Catalysed by enolase 1/2/3: LF145_02015.
- 4-Methylbenzyl alcohol <=> p-Tolualdehyde. 4-Methylbenzyl alcohol + NAD+ <=> p-Tolualdehyde + NADH + H+ (R05282, EC 1.1.1.90). Catalysed by aryl-alcohol dehydrogenase: LF145_00140, LF145_04475.
- 2-Methylbenzyl alcohol <=> 2-Methylbenzaldehyde. 2-Methylbenzyl alcohol + NAD+ <=> 2-Methylbenzaldehyde + NADH + H+ (R05348, EC 1.1.1.90). Catalysed by aryl-alcohol dehydrogenase: LF145_00140, LF145_04475.
- 3-Methylbenzyl alcohol <=> 3-Methylbenzaldehyde. 3-Methylbenzyl alcohol + NAD+ <=> 3-Methylbenzaldehyde + NADH + H+ (R05347, EC 1.1.1.90). Catalysed by aryl-alcohol dehydrogenase: LF145_00140, LF145_04475.
- (3S)-3-Hydroxyadipyl-CoA <=> 3-Oxoadipyl-CoA. (3S)-3-Hydroxyadipyl-CoA + NAD+ <=> 3-Oxoadipyl-CoA + NADH + H+ (R06941, EC 1.1.1.157). Catalysed by 3-hydroxybutyryl-CoA dehydrogenase: LF145_06505, LF145_06510.
- Formate + Tetrahydrofolate <=> 10-Formyltetrahydrofolate. Tetrahydrofolate + Formate + ATP <=> ADP + Orthophosphate + 10-Formyltetrahydrofolate (R00943, EC 6.3.4.3). Catalysed by formate--tetrahydrofolate ligase: LF145_01615.
- 10-Formyltetrahydrofolate <=> 5,10-Methenyltetrahydrofolate. 5,10-Methenyltetrahydrofolate + H2O <=> 10-Formyltetrahydrofolate + H+ (R01655, EC 3.5.4.9). Catalysed by methylenetetrahydrofolate dehydrogenase (NADP+) / methenyltetrahydrofolate cyclohydrolase: folD (LF145_05095).
- 5,10-Methenyltetrahydrofolate <=> 5,10-Methylenetetrahydrofolate. 5,10-Methylenetetrahydrofolate + NADP+ <=> 5,10-Methenyltetrahydrofolate + NADPH (R01220, EC 1.5.1.5). Catalysed by methylenetetrahydrofolate dehydrogenase (NADP+) / methenyltetrahydrofolate cyclohydrolase: folD.
- D-Galactonate <=> 2-Dehydro-3-deoxy-D-galactonate. D-Galactonate <=> 2-Dehydro-3-deoxy-D-galactonate + H2O (R03033, EC 4.2.1.6). Catalysed by galactonate dehydratase: LF145_04120.
- L-Aspartate <=> 4-Phospho-L-aspartate. ATP + L-Aspartate <=> ADP + 4-Phospho-L-aspartate (R00480, EC 2.7.2.4). Catalysed by aspartate kinase: LF145_04465.
- 4-Phospho-L-aspartate <=> L-Aspartate 4-semialdehyde. L-Aspartate 4-semialdehyde + Orthophosphate + NADP+ <=> 4-Phospho-L-aspartate + NADPH + H+ (R02291, EC 1.2.1.11). Catalysed by aspartate-semialdehyde dehydrogenase: asd (LF145_04425).
- Benzyl alcohol <=> Benzaldehyde. Benzyl alcohol + NAD+ <=> Benzaldehyde + NADH + H+ (R01763, EC 1.1.1.90). Catalysed by aryl-alcohol dehydrogenase: LF145_00140, LF145_04475.
- Pyruvate <=> Phosphoenolpyruvate. ATP + Pyruvate <=> ADP + Phosphoenolpyruvate (R00200, EC 2.7.1.40). Catalysed by pyruvate kinase: pyk (LF145_03820).
- Pyruvate <=> Acetyl-CoA. Pyruvate + CoA + NAD+ <=> Acetyl-CoA + CO2 + NADH + H+ (R00209, EC 1.2.1.104). Catalysed by pyruvate dehydrogenase E1 component subunit alpha: pdhA (LF145_03305); pyruvate dehydrogenase E1 component subunit beta: LF145_03310; dihydrolipoyl dehydrogenase: lpdA (LF145_03320); pyruvate dehydrogenase E2 component (dihydrolipoyllysine-residue acetyltransferase): LF145_03315.
- (S)-3-Hydroxybutanoyl-CoA <=> Acetoacetyl-CoA. (S)-3-Hydroxybutanoyl-CoA + NADP+ <=> Acetoacetyl-CoA + NADPH + H+ (R01976, EC 1.1.1.157). Catalysed by 3-hydroxybutyryl-CoA dehydrogenase: LF145_06505, LF145_06510.
- 2-Oxoglutarate <=> Succinyl-CoA. 2-Oxoglutarate + CoA + NAD+ <=> Succinyl-CoA + CO2 + NADH + H+ (R08549, EC 1.2.1.105). Catalysed by dihydrolipoyl dehydrogenase: lpdA.
- D-Fructose 6-phosphate <=> D-Erythrose 4-phosphate. D-Fructose 6-phosphate + Orthophosphate <=> Acetyl phosphate + D-Erythrose 4-phosphate + H2O (R00761, EC 4.1.2.22). Catalysed by xylulose-5-phosphate/fructose-6-phosphate phosphoketolase: LF145_07995.
- D-Ribose 5-phosphate <=> 5-Phospho-alpha-D-ribose 1-diphosphate. ATP + D-Ribose 5-phosphate <=> AMP + 5-Phospho-alpha-D-ribose 1-diphosphate (R01049, EC 2.7.6.1). Catalysed by ribose-phosphate pyrophosphokinase: LF145_01175, LF145_03260.
- L-Serine <=> O-Acetyl-L-serine. L-Serine + Acetyl-CoA <=> O-Acetyl-L-serine + CoA (R00586, EC 2.3.1.30). Catalysed by serine O-acetyltransferase: LF145_07520.
- Hydrogen sulfide + O-Acetyl-L-serine <=> Acetate + L-Cysteine. O-Acetyl-L-serine + Hydrogen sulfide <=> L-Cysteine + Acetate (R00897, EC 2.5.1.47). Catalysed by cysteine synthase: cysK (LF145_07515).
- 2-Phospho-D-glycerate <=> 3-Phospho-D-glycerate (R01518, EC 5.4.2.11). Catalysed by 2,3-bisphosphoglycerate-dependent phosphoglycerate mutase: LF145_00530, LF145_01565.
- alpha-D-Glucose 6-phosphate <=> beta-D-Fructose 6-phosphate (R02740, EC 5.3.1.9). Catalysed by glucose-6-phosphate isomerase: LF145_00930, LF145_02160.
- D-Gluconic acid <=> 6-Phospho-D-gluconate. ATP + D-Gluconic acid <=> ADP + 6-Phospho-D-gluconate (R01737, EC 2.7.1.12). Catalysed by gluconokinase: LF145_07525.
- L-Aspartate 4-semialdehyde <=> (2S,4S)-4-Hydroxy-2,3,4,5-tetrahydrodipicolinate. L-Aspartate 4-semialdehyde + Pyruvate <=> (2S,4S)-4-Hydroxy-2,3,4,5-tetrahydrodipicolinate + H2O (R10147, EC 4.3.3.7). Catalysed by 4-hydroxy-tetrahydrodipicolinate synthase: dapA (LF145_04440).
- Ammonia <=> L-Glutamine. ATP + L-Glutamate + Ammonia <=> ADP + Orthophosphate + L-Glutamine (R00253, EC 6.3.1.2). Catalysed by glutamine synthetase: LF145_05455.
- Acrylic acid <=> Acrylamide. Acrylic acid + Ammonia <=> Acrylamide + H2O (R05551, EC 3.5.1.4). Catalysed by amidase: LF145_00915.
- 3'-Phosphoadenylyl sulfate <=> Adenylyl sulfate. 3'-Phosphoadenylyl sulfate + H2O <=> Adenylyl sulfate + Orthophosphate (R00508, EC 3.1.3.7). Catalysed by bifunctional oligoribonuclease and PAP phosphatase NrnA: LF145_02785.
- Carbamoyl phosphate <=> Ammonia + CO2. ATP + Ammonia + HCO3- <=> ADP + Carbamoyl phosphate + H2O (R00150, EC 2.7.2.2). Catalysed by carbamate kinase: arcC (LF145_02180).
- D-Glucose 1-phosphate <=> UDP-glucose. UTP + D-Glucose 1-phosphate <=> Diphosphate + UDP-glucose (R00289, EC 2.7.7.9). Catalysed by UTP--glucose-1-phosphate uridylyltransferase: galU (LF145_01945).
- (R)-Lactate <=> Pyruvate. (R)-Lactate + NAD+ <=> Pyruvate + NADH + H+ (R00704, EC 1.1.1.28). Catalysed by D-lactate dehydrogenase: LF145_07595.
- Ethanol <=> Acetaldehyde. Ethanol + NAD+ <=> Acetaldehyde + NADH + H+ (R00754, EC 1.1.1.1). Catalysed by acetaldehyde dehydrogenase / alcohol dehydrogenase: adhE; alcohol dehydrogenase, propanol-preferring: adhP (LF145_04865), adhP (LF145_07130), LF145_07340.
- alpha-D-Glucose <=> beta-D-Glucose (R01602, EC 5.1.3.3). Catalysed by aldose 1-epimerase: LF145_07355.
- beta-D-Glucose <=> beta-D-Glucose 6-phosphate. ATP + beta-D-Glucose <=> ADP + beta-D-Glucose 6-phosphate (R01600, EC 2.7.1.2). Catalysed by glucokinase: LF145_05475.
- alpha-D-Glucose <=> alpha-D-Glucose 6-phosphate. ATP + alpha-D-Glucose <=> ADP + alpha-D-Glucose 6-phosphate (R01786, EC 2.7.1.2). Catalysed by glucokinase: LF145_05475.
- D-Glucose 1-phosphate <=> alpha-D-Glucose 6-phosphate (R00959, EC 5.4.2.2). Catalysed by phosphoglucomutase: LF145_01955.
- Butanal <=> Butanoyl-CoA. Butanal + CoA + NAD+ <=> Butanoyl-CoA + NADH + H+ (R01172, EC 1.2.1.10). Catalysed by acetaldehyde dehydrogenase / alcohol dehydrogenase: adhE.
- Benzoyl phosphate <=> Benzoate. Benzoyl phosphate + H2O <=> Benzoate + Orthophosphate (R01421, EC 3.6.1.7). Catalysed by acylphosphatase: LF145_05555.
- L-Homoserine <=> L-Aspartate 4-semialdehyde. L-Homoserine + NAD+ <=> L-Aspartate 4-semialdehyde + NADH + H+ (R01773, EC 1.1.1.3). Catalysed by homoserine dehydrogenase: LF145_00470.
- L-Homoserine <=> L-Aspartate 4-semialdehyde. L-Homoserine + NADP+ <=> L-Aspartate 4-semialdehyde + NADPH + H+ (R01775, EC 1.1.1.3). Catalysed by homoserine dehydrogenase: LF145_00470.
- L-Homoserine <=> O-Succinyl-L-homoserine. Succinyl-CoA + L-Homoserine <=> CoA + O-Succinyl-L-homoserine (R01777, EC 2.3.1.46). Catalysed by homoserine O-succinyltransferase/O-acetyltransferase: LF145_00480.
- (S)-Lactate <=> Pyruvate. (S)-Lactate + NAD+ <=> Pyruvate + NADH + H+ (R00703, EC 1.1.1.27). Catalysed by L-lactate dehydrogenase: LF145_03665, LF145_04705, LF145_05765, LF145_06495.
- (S)-Lactate <=> (S)-Malate. (S)-Malate <=> (S)-Lactate + CO2 (R11074, EC 4.1.1.101). Catalysed by malolactic enzyme: LF145_01580.
- N-Succinyl-LL-2,6-diaminoheptanedioate <=> LL-2,6-Diaminoheptanedioate. N-Succinyl-LL-2,6-diaminoheptanedioate + H2O <=> Succinate + LL-2,6-Diaminoheptanedioate (R02734, EC 3.5.1.18). Catalysed by succinyl-diaminopimelate desuccinylase: LF145_00845, LF145_07395.
- LL-2,6-Diaminoheptanedioate <=> meso-2,6-Diaminoheptanedioate (R02735, EC 5.1.1.7). Catalysed by diaminopimelate epimerase: LF145_04470.
- meso-2,6-Diaminoheptanedioate <=> L-Lysine. meso-2,6-Diaminoheptanedioate <=> L-Lysine + CO2 (R00451, EC 4.1.1.20). Catalysed by diaminopimelate decarboxylase: lysA (LF145_04455).
- 2,3,4,5-Tetrahydrodipicolinate <=> (2S,4S)-4-Hydroxy-2,3,4,5-tetrahydrodipicolinate. 2,3,4,5-Tetrahydrodipicolinate + NAD+ + H2O <=> (2S,4S)-4-Hydroxy-2,3,4,5-tetrahydrodipicolinate + NADH + H+ (R04198, EC 1.17.1.8). Catalysed by 4-hydroxy-tetrahydrodipicolinate reductase: LF145_04435.
- 2,3,4,5-Tetrahydrodipicolinate <=> (2S,4S)-4-Hydroxy-2,3,4,5-tetrahydrodipicolinate. 2,3,4,5-Tetrahydrodipicolinate + NADP+ + H2O <=> (2S,4S)-4-Hydroxy-2,3,4,5-tetrahydrodipicolinate + NADPH + H+ (R04199, EC 1.17.1.8). Catalysed by 4-hydroxy-tetrahydrodipicolinate reductase: LF145_04435.
- Chloroacetic acid <=> Glycolate. Chloroacetic acid + H2O <=> Glycolate + Hydrochloric acid (R05287, EC 3.8.1.2). Catalysed by 2-haloacid dehalogenase: LF145_04690.
- trans-3-Chloro-2-propene-1-ol <=> trans-3-Chloroallyl aldehyde. trans-3-Chloro-2-propene-1-ol + NAD+ <=> trans-3-Chloroallyl aldehyde + NADH + H+ (R05233, EC 1.1.1.1). Catalysed by acetaldehyde dehydrogenase / alcohol dehydrogenase: adhE; alcohol dehydrogenase, propanol-preferring: adhP, LF145_07340.
- cis-3-Chloro-2-propene-1-ol <=> cis-3-Chloroallyl aldehyde. cis-3-Chloro-2-propene-1-ol + NAD+ <=> cis-3-Chloroallyl aldehyde + NADH + H+ (R05234, EC 1.1.1.1). Catalysed by acetaldehyde dehydrogenase / alcohol dehydrogenase: adhE; alcohol dehydrogenase, propanol-preferring: adhP, LF145_07340.
- 1-Hydroxymethylnaphthalene <=> 1-Naphthaldehyde. 1-Hydroxymethylnaphthalene + NAD+ <=> 1-Naphthaldehyde + NADH + H+ (R06917, EC 1.1.1.1). Catalysed by acetaldehyde dehydrogenase / alcohol dehydrogenase: adhE; alcohol dehydrogenase, propanol-preferring: adhP, LF145_07340.
- (2-Naphthyl)methanol <=> 2-Naphthaldehyde. (2-Naphthyl)methanol + NAD+ <=> 2-Naphthaldehyde + NADH + H+ (R06927, EC 1.1.1.1). Catalysed by acetaldehyde dehydrogenase / alcohol dehydrogenase: adhE; alcohol dehydrogenase, propanol-preferring: adhP, LF145_07340.
- 2-Phenylacetamide <=> Phenylacetic acid. 2-Phenylacetamide + H2O <=> Phenylacetic acid + Ammonia (R02540, EC 3.5.1.4). Catalysed by amidase: LF145_00915.
- Benzamide <=> Benzoate. Benzamide + H2O <=> Benzoate + Ammonia (R05590, EC 3.5.1.4). Catalysed by amidase: LF145_00915.

[Modules complete in this genome]
- Pentose phosphate pathway, oxidative phase, glucose-6P => ribulose-5P (M00006)
- Phosphate acetyltransferase-acetate kinase pathway, acetyl-CoA => acetate (M00579)
